AGORA2 Clostridium butyricum DSM 10702: Beta-alanine metabolism
Organism: Clostridium butyricum DSM 10702
3 reactions and 2 genes.

reaction | equation | compartment | EC | gene rule | PMID
Aminobutyraldehyde Dehydrogenase | 4-Aminobutanal + Water + Nicotinamide adenine dinucleotide → 4-Aminobutanoate + 2 proton + Nicotinamide adenine dinucleotide - reduced | cytosol | 1.2.1.-, 1.2.1.19, 1.2.1.3 | g.31994.CDS.2069 | -
4-Aminobutyraldehyde:nad[c]+ oxidoreductase | 4-Aminobutanal + Water + Nicotinamide adenine dinucleotide phosphate ⇌ 4-Aminobutanoate + 2 proton + Nicotinamide adenine dinucleotide phosphate - reduced | cytosol | 1.2.1.3 | g.31994.CDS.2069 | -
Aspartate 1-Decarboxylase | L-aspartate + proton → beta-alanine + Carbon dioxide | cytosol | 4.1.1.11, 4.1.1.15 | 1316931.3.4049.peg | -